Oxidative Phosphorylation in an organism or community that the file does not name
Subsystem of ModelinRefCondition_fad_c (bgoli/cbmpy-dev), a genome-scale metabolic model of an organism or community that the file does not name. It holds 16 reactions.
The model file names no subsystems; reactions are grouped by the subsystem or pathway that their identifiers have in BiGG, VMH, KEGG or MetaCyc, so a group may be only a fragment of its pathway.

1. ATP synthase (four protons for one ATP) (periplasm) (ATPS4rpp), EC 3.6.3.14
   3 ADP [cytosol] + 3 Phosphate [cytosol] + 14 H+ [periplasm] => 3 ATP [cytosol] + 11 H+ [cytosol] + 3 H2O [cytosol]

2. NAD(P)H dehydrogenase (plastoquinone-8 & 3 protons) (tilacoide) (NDH1_1u)
   4 H+ [cytosol] + Nicotinamide adenine dinucleotide phosphate - reduced [cytosol] + Plastoquinone [thylakoid lumen] => Nicotinamide adenine dinucleotide phosphate [cytosol] + 3 H+ [thylakoid lumen] + Plastoquinol [thylakoid lumen]

3. NAD transhydrogenase (NADTRHD), EC 1.6.1.1, 1.6.1.2, 1.6.1.3
   Nicotinamide adenine dinucleotide + Nicotinamide adenine dinucleotide phosphate - reduced => Nicotinamide adenine dinucleotide - reduced + Nicotinamide adenine dinucleotide phosphate  (cytosol)

4. thioredoxin reductase (NADPH) (TRDR), EC 1.6.4.5, 1.8.1.9
   H+ + Nicotinamide adenine dinucleotide phosphate - reduced + Oxidized thioredoxin => Nicotinamide adenine dinucleotide phosphate + Reduced thioredoxin  (cytosol)

5. NAD(P)H dehydrogenase (plastoquinone-8 & 3 protons) (tilacoide) (NDH1_2u)
   4 H+ [cytosol] + Nicotinamide adenine dinucleotide - reduced [cytosol] + Plastoquinone [thylakoid lumen] => Nicotinamide adenine dinucleotide [cytosol] + 3 H+ [thylakoid lumen] + Plastoquinol [thylakoid lumen]

6. Succinate dehyrdogenase (SUCD4)
   Ubiquinone-8 [cytosol] + FADH2 [extracellular space] <=> Ubiquinol-8 [cytosol] + Flavin adenine dinucleotide oxidized [cytosol]

7. ATP synthetase(u) (ATPSu)
   3 ADP [cytosol] + 3 Phosphate [cytosol] + 14 H+ [thylakoid lumen] => 3 ATP [cytosol] + 11 H+ [cytosol] + 3 H2O [cytosol]

8. NADH dehydrogenase 2 (plastoquinone-8) (tilacoide) (NDH2_syn)
   H+ [cytosol] + Nicotinamide adenine dinucleotide - reduced [cytosol] + Plastoquinone [thylakoid lumen] => Nicotinamide adenine dinucleotide [cytosol] + Plastoquinol [thylakoid lumen]

9. NADH dehydrogenase (ubiquinone-8 ) (NADH5)
   H+ + Nicotinamide adenine dinucleotide - reduced + Ubiquinone-8 => Nicotinamide adenine dinucleotide + Ubiquinol-8  (cytosol)

10. NAD(P)H dehydrogenase (plastoquinone-8 & 3 protons) (periplasm) (NDH1_1p)
   4 H+ [cytosol] + Nicotinamide adenine dinucleotide phosphate - reduced [cytosol] + Plastoquinone [periplasm] => Nicotinamide adenine dinucleotide phosphate [cytosol] + 3 H+ [periplasm] + Plastoquinol [periplasm]

11. cytochrome b6/f complex periplasm (CBFC2pp)
   2 H+ [cytosol] + Plastoquinol [periplasm] + 2 Ferricytochrome c6 [periplasm] => 4 H+ [periplasm] + Plastoquinone [periplasm] + 2 Ferrocytochrome c6 [periplasm]

12. cytochrome c oxidase, synechocystis (2 protons) (CYO1bpp_syn)
   4 H+ [cytosol] + 2 Ferrocytochrome c6 [periplasm] + 0.5 O2 [periplasm] => 2 H+ [periplasm] + 2 Ferricytochrome c6 [periplasm] + H2O [periplasm]

13. NAD(P)H dehydrogenase (plastoquinone-8 & 3 protons) (periplasm) (NDH1_2p)
   4 H+ [cytosol] + Nicotinamide adenine dinucleotide - reduced [cytosol] + Plastoquinone [periplasm] => Nicotinamide adenine dinucleotide [cytosol] + 3 H+ [periplasm] + Plastoquinol [periplasm]

14. cytochrome oxidase bd (plastocianine-8_ 2 protons) (periplasm) (CYTBDpp)
   Plastoquinol + 0.5 O2 => Plastoquinone + H2O  (periplasm)

15. cytochrome b6/f complex periplasm (CBFCpp)
   2 H+ [cytosol] + 2 Plastocyanin(Cu2+) [periplasm] + Plastoquinol [periplasm] => 4 H+ [periplasm] + 2 Plastocyanin(Cu+) [periplasm] + Plastoquinone [periplasm]

16. cytochrome c oxidase, synechocystis (2 protons periplasm) (CYO1b2pp_syn)
   4 H+ [cytosol] + 2 Plastocyanin(Cu+) [periplasm] + 0.5 O2 [periplasm] => 2 H+ [periplasm] + 2 Plastocyanin(Cu2+) [periplasm] + H2O [periplasm]